Phosphonate and phosphinate metabolism in Brucella melitensis NI
Subsystem of Path2Models BMID000000142593, a genome-scale metabolic model of Brucella melitensis NI. It holds 4 reactions and 5 genes.
The model assigns no subsystems; reactions are grouped by the KEGG pathway of their KEGG reaction, so a group may be only a fragment of its pathway. Arrows are two-way because the pipeline did not curate directions.

reaction | equation | compartment | EC | gene rule | PMID
Phosphonoacetate phosphonohydrolase | H2O + hydrogen phosphonatoacetate(2-) ⇌ H(+) + acetate + phosphate | intracellular | 3.11.1.2 | BMNI_I1414 | -
acetyl-CoA:demethylphosphinothricin N-acetyltransferase | H(+) + CoA + N-acetyl demethylphosphinothricin ⇌ acetyl-CoA(4-) + demethyl-phosphinothricin | intracellular | 2.3.1.- | BMNI_I0088 or BMNI_I1585 | -
RXN0-6733.c | 2 H(+) + diphosphate(3-) + alpha-D-ribose 1-methylphosphonate 5-phosphate ⇌ alpha-D-ribose 1-methylphosphonate 5-triphosphate + H2O | intracellular | 3.6.1.63 | BMNI_I0847 | -
alpha-D-Ribose-1,2-cyclic-phosphate-5-phosphate + H2O <=> D-Ribose 1,5-bisphosphate | kegg_C20440 + H2O ⇌ alpha-D-ribose 1,5-bisphosphate | intracellular | 3.1.4.55 | BMNI_I0975 | -